Organism: Homo sapiens
Category: Metabolic

Reactions and transport:
1. NADH + Dihydroxyacetone phosphate + Hydrogen Ion => NAD + Glycerol 3-phosphate; enzyme: Glycerol-3-phosphate dehydrogenase [NAD(+)], cytoplasmic (GPD1)
2. Docosanoyl-CoA + Glycerol 3-phosphate => Coenzyme A + LPA(22:0/0:0); enzyme: Glycerol-3-phosphate acyltransferase 1, mitochondrial (GPAM)
3. gamma-Linolenoyl-CoA + LPA(22:0/0:0) => Coenzyme A + PA(22:0/18:3(6Z,9Z,12Z)); enzyme: 1-acyl-sn-glycerol-3-phosphate acyltransferase alpha (AGPAT1)
4. PA(22:0/18:3(6Z,9Z,12Z)) + Water => DG(22:0/18:3(6Z,9Z,12Z)/0:0) + Phosphate; enzyme: Phosphatidate phosphatase LPIN1 (LPIN1)
5. DG(22:0/18:3(6Z,9Z,12Z)/0:0) + Docosadienoyl-CoA => Coenzyme A + TG(22:0/18:3(6Z,9Z,12Z)/22:2(13Z,16Z)); enzyme: Diacylglycerol O-acyltransferase 1 (DGAT1)

Linked pathways:
Glycolysis via Dihydroxyacetone phosphate

Proteins:
Glycerol-3-phosphate acyltransferase 1, mitochondrial (GPAM, Q9HCL2); Glycerol-3-phosphate dehydrogenase [NAD(+)], cytoplasmic (GPD1, P21695); 1-acyl-sn-glycerol-3-phosphate acyltransferase alpha (AGPAT1, Q99943); Diacylglycerol O-acyltransferase 1 (DGAT1, O75907); Phosphatidate phosphatase LPIN1 (LPIN1, Q14693)

Metabolites:
Coenzyme A; DG(22:0/18:3(6Z,9Z,12Z)/0:0); Dihydroxyacetone phosphate; Docosadienoyl-CoA; Docosanoyl-CoA; Glycerol 3-phosphate; Hydrogen Ion; LPA(22:0/0:0); NAD; NADH; PA(22:0/18:3(6Z,9Z,12Z)); Phosphate; TG(22:0/18:3(6Z,9Z,12Z)/22:2(13Z,16Z)); Water; gamma-Linolenoyl-CoA

Summary:
A triglyceride (TG, triacylglycerol, TAG, or triacylglyceride) is an ester derived from glycerol and three fatty acids. Triglycerides are the main constituents of body fat in humans and other animals, as well as vegetable fat. They are also present in the blood to enable the bidirectional transference of adipose fat and blood glucose from the liver, and are a major component of human skin oils. (Wikipedia) De novo biosynthesis of triglycerides is also known as the phosphatidic acid pathway, and it is mainly associated with the liver and adipose tissue. All membrane-localized enzymes are coloured dark green in the image. First, dihydroxyacetone phosphate (or glycerone phosphate) from glycolysis is used by the cytosolic enzyme glycerol-3-phosphate dehydrogenase [NAD(+)] to synthesize sn-glycerol 3-phosphate. Second, the mitochondrial outer membrane enzyme glycerol-3-phosphate acyltransferase esterifies an acyl-group to the sn-1 position of sn-glycerol 3-phosphate to form 1-acyl-sn-glycerol 3-phosphate (lysophosphatidic acid or LPA). The next three steps are localized to the endoplasmic reticulum membrane. The enzyme 1-acyl-sn-glycerol-3-phosphate acyltransferase converts LPA into phosphatidic acid (1,2-diacyl-sn-glycerol 3-phosphate) by esterifying an acyl-group to the sn-2 position of the glycerol backbone. Next, magnesium-dependent phosphatidate phosphatase catalyzes the conversion of phosphatidic acid into diacylglycerol. Last, the enzyme diacylglycerol O-acyltransferase synthesizes triacylglycerol from diacylglycerol and a fatty acyl-CoA.

References:
PMID 18238778, PMID 21873652, PMID 16214399, PMID 8944226, PMID 24549054, PMID 7772607, PMID 14702039, PMID 17974005

Pathway: De Novo Triacylglycerol Biosynthesis TG(22:0/18:3(6Z,9Z,12Z)/22:2(13Z,16Z)) (SMP0019843, PW020718)